v4.1.2 (Halion1/dFBA-Y.lipo): Glyoxylate and dicarboxylate metabolism
Organism: Yarrowia lipolytica
35 reactions and 41 genes.

- 2 acetyl-CoA => acetoacetyl-CoA + CoA in the cytoplasm. acetyl-CoA C-acetyltransferase (EC 2.3.1.9), encoded by YALI0B08536g or YALI0E11099g.
- 2 hydrogen peroxide => 2 H2O + oxygen in the cytoplasm. catalase (EC 1.11.1.6), encoded by YALI0E34265g or YALI0E34749g or YALI0F30987g. PMID 3536508.
- 2 hydrogen peroxide => 2 H2O + oxygen in the peroxisome. catalase (EC 1.11.1.6), encoded by YALI0E34265g or YALI0E34749g or YALI0F30987g. PMID 9931255.
- citrate <=> cis-aconitate + H2O in the cytoplasm. citrate to cis-aconitate(3-), cytoplasmic (EC 4.2.1.3), encoded by YALI0D09361g or YALI0E14949g. PMID 15975908.
- cis-aconitate + H2O <=> isocitrate in the cytoplasm. cis-aconitate(3-) to isocitrate (EC 4.2.1.3), encoded by YALI0D09361g or YALI0E14949g. PMID 15975908.
- isocitrate => glyoxylate + succinate in the cytoplasm. isocitrate lyase (EC 4.1.3.1, 4.1.3.30), encoded by YALI0C16885g or YALI0F31999g.
- glyoxylate + L-alanine => L-glycine + pyruvate in the cytoplasm. alanine glyoxylate aminotransferase (EC 2.6.1.44), encoded by YALI0E16643g. Reaction included due to bidirectional BLAST with S. cerevisiae gene, added by getModelFromHomology
- L-serine + THF <=> 5,10-methylenetetrahydrofolate + H2O + L-glycine in the cytoplasm. glycine hydroxymethyltransferase (EC 2.1.2.1), encoded by YALI0D22484g or YALI0E16346g. PMID 8852837.
- acetyl-CoA + glyoxylate + H2O => (S)-malate + CoA + H+ in the cytoplasm. malate synthase (EC 2.3.3.9), encoded by YALI0D19140g or YALI0E15708g.
- (S)-malate + NAD <=> H+ + NADH + oxaloacetate in the cytoplasm. malate dehydrogenase, cytoplasmic (EC 1.1.1.37), encoded by YALI0E14190g. PMID 11914276. Reaction included due to bidirectional BLAST with S. cerevisiae gene, added by getModelFromHomology
- ammonium + ATP + L-glutamate => ADP + H+ + L-glutamine + phosphate in the cytoplasm. glutamine synthetase (EC 6.3.1.2), encoded by YALI0F00506g. PMID 9611819. Reaction included due to bidirectional BLAST with S. cerevisiae gene, added by getModelFromHomology
- L-serine + THF <=> 5,10-methylenetetrahydrofolate + H2O + L-glycine in the mitochondrion. glycine hydroxymethyltransferase (EC 2.1.2.1), encoded by YALI0D22484g or YALI0E16346g. PMID 22672422, 8852837.
- L-glycine + NAD + THF => 5,10-methylenetetrahydrofolate + ammonium + CO2 + NADH in the mitochondrion. glycine cleavage system (EC 1.4.4.2, 1.8.1.4, 2.1.2.10), encoded by YALI0E00242g and YALI0F02849g and YALI0D20768g and YALI0A09856g. Reaction included due to orthology and bidirectional BLAST with S. cerevisiae gene, added by getModelFromHomology, manual curated grRules
- H+ + L-glycine + lipoamide => CO2 + S(8)-aminomethyldihydrolipoamide in the mitochondrion. glycine-cleavage complex (lipoamide) (EC 1.4.4.2, 1.8.1.4, 2.1.2.10), encoded by YALI0E00242g and YALI0F02849g and YALI0D20768g and YALI0A09856g. Reaction included due to orthology and bidirectional BLAST with S. cerevisiae gene, added by getModelFromHomology, manual curated grRules
- S(8)-aminomethyldihydrolipoamide + THF => 5,10-methylenetetrahydrofolate + ammonium + dihydrolipoamide in the mitochondrion. glycine-cleavage system (lipoamide) (EC 1.4.4.2, 1.8.1.4, 2.1.2.10), encoded by YALI0E00242g and YALI0F02849g and YALI0D20768g and YALI0A09856g. Reaction included due to orthology and bidirectional BLAST with S. cerevisiae gene, added by getModelFromHomology, manual curated grRules
- dihydrolipoamide + NAD => H+ + lipoamide + NADH in the mitochondrion. glycine-cleavage complex (lipoamide) (EC 1.2.4.2, 1.4.4.2, 1.8.1.4, 2.1.2.10, 2.3.1.61), encoded by YALI0E00242g and YALI0F02849g and YALI0D20768g and YALI0A09856g. Reaction included due to orthology and bidirectional BLAST with S. cerevisiae gene, added by getModelFromHomology, manual curated grRules
- 2-oxoglutarate + H+ + lipoamide => CO2 + S(8)-succinyldihydrolipoamide in the mitochondrion. oxoglutarate dehydrogenase (lipoamide) (EC 1.2.4.2, 1.8.1.4, 2.3.1.61), encoded by YALI0E16929g and YALI0D20768g and YALI0E33517g. PMID 10224250. Reaction included due to bidirectional BLAST with S. cerevisiae gene, added by getModelFromHomology
- CoA + S(8)-succinyldihydrolipoamide => dihydrolipoamide + succinyl-CoA in the mitochondrion. oxoglutarate dehydrogenase (dihydrolipoamide S-succinyltransferase) (EC 1.2.4.2, 1.8.1.4, 2.3.1.61), encoded by YALI0E16929g and YALI0D20768g and YALI0E33517g. PMID 2178788. Reaction included due to bidirectional BLAST with S. cerevisiae gene, added by getModelFromHomology
- H+ + L-glycine + lipoylprotein => CO2 + S(8)-aminomethyldihydrolipoylprotein in the mitochondrion. glycine-cleavage complex (lipoylprotein) (EC 1.4.4.2, 1.8.1.4, 2.1.2.10), encoded by YALI0E00242g and YALI0F02849g and YALI0D20768g and YALI0A09856g. Reaction included due to orthology and bidirectional BLAST with S. cerevisiae gene, added by getModelFromHomology, manual curated grRules
- S(8)-aminomethyldihydrolipoylprotein + THF => 5,10-methylenetetrahydrofolate + ammonium + dihydrolipoylprotein in the mitochondrion. glycine-cleavage complex (lipoylprotein) (EC 1.4.4.2, 1.8.1.4, 2.1.2.10), encoded by YALI0E00242g and YALI0F02849g and YALI0D20768g and YALI0A09856g. Reaction included due to orthology and bidirectional BLAST with S. cerevisiae gene, added by getModelFromHomology, manual curated grRules
- dihydrolipoylprotein + NAD => H+ + lipoylprotein + NADH in the mitochondrion. glycine-cleavage complex (lipoylprotein) (EC 1.4.4.2, 1.8.1.4, 2.1.2.10), encoded by YALI0E00242g and YALI0F02849g and YALI0D20768g and YALI0A09856g. Reaction included due to orthology and bidirectional BLAST with S. cerevisiae gene, added by getModelFromHomology, manual curated grRules
- (S)-malate + NAD <=> H+ + NADH + oxaloacetate in the mitochondrion. malate dehydrogenase (EC 1.1.1.37), encoded by YALI0D16753g or YALI0E14190g. PMID 9175438.
- H2O + oxaloacetate + propionyl-CoA => 2-methylcitrate + CoA + H+ in the mitochondrion. 2-methylcitrate synthase (EC 2.3.3.1), encoded by YALI0E00638g or YALI0E02684g. PMID 16332871.
- acetyl-CoA + H2O + oxaloacetate => citrate + CoA + H+ in the mitochondrion. citrate synthase (EC 2.3.3.1), encoded by YALI0E00638g or YALI0E02684g. PMID 9140965. Reaction included due to orthology and bidirectional BLAST with S. cerevisiae gene, added by getModelFromHomology
- citrate <=> cis-aconitate + H2O in the mitochondrion. citrate to cis-aconitate(3-) (EC 4.2.1.3), encoded by YALI0D09361g or YALI0E14949g. PMID 21623372.
- cis-aconitate + H2O <=> isocitrate in the mitochondrion. cis-aconitate(3-) to isocitrate (EC 4.2.1.3), encoded by YALI0D09361g or YALI0E14949g. PMID 21623372.
- acetyl-CoA + glyoxylate + H2O => (S)-malate + CoA + H+ in the peroxisome. malate synthase (EC 2.3.3.9), encoded by YALI0D19140g or YALI0E15708g. PMID 11846793.
- (S)-malate + NAD <=> H+ + NADH + oxaloacetate in the peroxisome. malate dehydrogenase, peroxisomal (EC 1.1.1.37), encoded by YALI0D16753g or YALI0E14190g. PMID 9175438. Reaction included due to bidirectional BLAST with S. cerevisiae gene, added by getModelFromHomology
- acetyl-CoA + H2O + oxaloacetate => CoA + H+ + citrate in the peroxisome. citrate synthase, peroxisomal (EC 2.3.3.16), encoded by YALI0E00638g or YALI0E02684g. PMID 10587442. Reaction included due to bidirectional BLAST with S. cerevisiae gene, added by getModelFromHomology
- (2S,3R)-3-hydroxybutane-1,2,3-tricarboxylic acid => pyruvate + succinate in the mitochondrion. methylisocitrate lyase (EC 4.1.3.30), encoded by YALI0C16885g or YALI0F31999g. PMID 16332871.
- CoA + NAD + pyruvate => acetyl-CoA + CO2 + NADH in the mitochondrion. pyruvate dehydrogenase (EC 1.2.4.1, 1.8.1.4, 2.3.1.12), encoded by YALI0E27005g and YALI0F20702g and YALI0D20768g and YALI0B09845g and YALI0D23683g. PMID 8433986. Reaction included due to orthology and bidirectional BLAST with S. cerevisiae gene, added by getModelFromHomology, manual curated grRules
- 2 acetyl-CoA => acetoacetyl-CoA + CoA in the mitochondrion. acetyl-CoA C-acetyltransferase (EC 2.3.1.9), encoded by YALI0B08536g or YALI0E11099g.
- H2O + N-formyl-L-kynurenine => formate + H+ + L-kynurenine in the cytoplasm. N-formyl-L-kynurenine amidohydrolase (EC 3.5.1.9), encoded by YALI0C06732g or YALI0E03806g. PMID 18205391. Reaction included due to orthology with S. cerevisiae gene, added by getModelFromHomology
- formate + NAD => CO2 + NADH in the cytoplasm. formate dehydrogenase (EC 1.2.1.2), encoded by YALI0A12353g or YALI0B19976g or YALI0B22506g or YALI0C08074g or YALI0C14344g or YALI0E14256g or YALI0E15840g or YALI0F13937g or YALI0F15983g or YALI0F28765g. Reaction included due to bidirectional BLAST with S. cerevisiae gene, added by getModelFromHomology
- 5,10-methenyl-THF + H2O => 5-formyltetrahydrofolic acid + H+ in the mitochondrion. tetrahydrofolate aminomethyltransferase (EC 1.4.4.2, 1.8.1.4, 2.1.2.10), encoded by YALI0E00242g and YALI0F02849g and YALI0D20768g and YALI0A09856g. Reaction included due to orthology and bidirectional BLAST with S. cerevisiae gene, added by getModelFromHomology, manual curated grRules

Genes: YALI0E00638g, YALI0E02684g, YALI0B08536g, YALI0E11099g, YALI0E16643g, YALI0E34265g, YALI0E34749g, YALI0F30987g, YALI0D09361g, YALI0E14949g, YALI0A12353g, YALI0B19976g, YALI0B22506g, YALI0C08074g, YALI0C14344g, YALI0E14256g, YALI0E15840g, YALI0F13937g, YALI0F15983g, YALI0F28765g, YALI0F00506g, YALI0E00242g, YALI0F02849g, YALI0D20768g, YALI0A09856g, YALI0D22484g, YALI0E16346g, YALI0C16885g, YALI0F31999g, YALI0D16753g, YALI0E14190g, YALI0D19140g, YALI0E15708g, YALI0C06732g, YALI0E03806g, YALI0E16929g, YALI0E33517g, YALI0E27005g, YALI0F20702g, YALI0B09845g, YALI0D23683g